Nucleotide interconversion in Eggerthella sp YY7918
Subsystem of AGORA2 Eggerthella sp YY7918, a genome-scale metabolic model of Eggerthella sp YY7918, version 2.01. It holds 44 reactions and 21 genes.

1. Adenylate Kinase (ADK1), EC 2.7.4.3
   AMP + ATP <-> 2 ADP  (cytosol)
   Genes: 502558.4.2260_17.peg

2. Adentylate Kinase (GTP) (ADK3), EC 2.7.4.10, 2.7.4.4
   AMP + GTP <-> ADP + GDP  (cytosol)
   Genes: 502558.4.2260_17.peg

3. Adenylosuccinate Synthase (ADSS), EC 6.3.4.4
   L-aspartate + GTP + IMP -> N6-(1,2-Dicarboxyethyl)-AMP + GDP + 2 H+ + phosphate  (cytosol)
   Genes: 502558.4.86.peg

4. 3, 5-Bisphosphate Nucleotidase (BPNT), EC 3.1.3.7, 3.1.3.97
   H2O + adenosine 3,5-bismonophosphate(4-) -> AMP + phosphate  (cytosol)

5. Cytidylate Kinase (CMP) (CYTK1), EC 2.7.4.14, 2.7.4.25
   ATP + CMP <-> ADP + CDP  (cytosol)
   Genes: 502558.6.peg.1677

6. adenylate kinase (CTP) (ADK5)
   AMP + CTP <-> ADP + CDP  (cytosol)
   Genes: 502558.4.2260_17.peg

7. Nucleoside-Diphosphate Kinase (ATP:CDP) (NDPK3), EC 2.7.4.6
   ATP + CDP <-> ADP + CTP  (cytosol)
   Genes: 502558.6.peg.1136

8. ribonucleoside-triphosphate reductase (CTP) (RNTR3), EC 1.17.4.2
   CTP + Reduced thioredoxin -> dCTP + H2O + Oxidized thioredoxin  (cytosol)
   Genes: 502558.6.peg.2495 or 502558.6.peg.408 or 502558.6.peg.2585

9. adenylate kinase (dCTP) (ADK8)
   AMP + dCTP <-> ADP + dCDP  (cytosol)
   Genes: 502558.4.2260_17.peg

10. Cytidylate Kinase (dCMP) (CYTK2), EC 2.7.4.13, 2.7.4.14, 2.7.4.25
   ATP + dCMP <-> ADP + dCDP  (cytosol)
   Genes: 502558.6.peg.1677

11. Nucleoside-Diphosphate Kinase (ATP:dCDP) (NDPK7), EC 2.7.4.6
   ATP + dCDP <-> ADP + dCTP  (cytosol)
   Genes: 502558.6.peg.1136

12. Deoxyguanylate Kinase (dGMP:ATP) (DGK1), EC 2.7.4.12, 2.7.4.13, 2.7.4.8
   ATP + dGMP <-> ADP + dGDP  (cytosol)
   Genes: 502558.6.peg.1365

13. adenylate kinase (dGTP) (ADK9)
   AMP + dGTP <-> ADP + dGDP  (cytosol)
   Genes: 502558.4.2260_17.peg

14. Nucleoside-Diphosphate Kinase (ATP:dGDP) (NDPK5), EC 2.7.4.6
   ATP + dGDP <-> ADP + dGTP  (cytosol)
   Genes: 502558.6.peg.1136

15. Nucleoside triphosphate tripolyhydrolase (NTPTP1), EC 3.1.5.1
   dGTP + H2O -> Deoxyguanosine + triphosphate(5-)  (cytosol)
   Genes: 502558.6.peg.1236 or 502558.6.peg.1605

16. adenylate kinase (Inorganic triphosphate) (ADK2), EC 2.7.4.3
   AMP + triphosphate(5-) <-> ADP + Diphosphate  (cytosol)
   Genes: 502558.6.peg.2302

17. Deoxyuridine Phosphorylase (DURIPP), EC 2.4.2.1, 2.4.2.2, 2.4.2.3, 2.4.2.4
   Deoxyuridine + phosphate <-> 2-Deoxy-D-ribose 1-phosphate + uracil  (cytosol)
   Genes: 502558.6.peg.1759

18. IMP Dehydrogenase (IMPD), EC 1.1.1.205
   H2O + IMP + NAD+ -> H+ + NADH + Xanthosine 5-phosphate  (cytosol)
   Genes: 502558.4.1391_19.peg or 502558.4.2315_19.peg

19. GMP Synthase (GMPS2), EC 6.3.5.2
   ATP + L-glutamine + H2O + Xanthosine 5-phosphate -> AMP + L-glutamate + GMP + 2 H+ + Diphosphate  (cytosol)
   Genes: 502558.4.2165_17.peg

20. Guanylate Kinase (GMP:ATP) (GK1), EC 2.7.4.8
   ATP + GMP <-> ADP + GDP  (cytosol)
   Genes: 502558.6.peg.1365

21. guanylate kinase (GMPdATP) (GK2), EC 2.7.4.8
   dATP + GMP <-> dADP + GDP  (cytosol)
   Genes: 502558.6.peg.1365

22. adenylate kinase (dATP) (ADK7)
   AMP + dATP <-> ADP + dADP  (cytosol)
   Genes: 502558.4.2260_17.peg

23. Nucleoside-Diphosphate Kinase (ATP:dADP) (NDPK8), EC 2.7.4.6
   ATP + dADP <-> ADP + dATP  (cytosol)
   Genes: 502558.6.peg.1136

24. ATP:AMP Phosphotransferase Ec:2.7.4.11 (r0345)
   ATP + dAMP(2-) <-> ADP + dADP  (cytosol)
   Genes: 502558.6.peg.2302

25. Nucleoside-Diphosphate Kinase (ATP:GDP) (NDPK1), EC 2.7.4.6
   ATP + GDP <-> ADP + GTP  (cytosol)
   Genes: 502558.6.peg.1136

26. Nucleoside-Diphosphate Kinase (ATP:UDP) (NDPK2), EC 2.7.4.6
   ATP + UDP <-> ADP + UTP  (cytosol)
   Genes: 502558.4.1116_16.peg

27. CTP Synthase (NH3) (CTPS1), EC 6.3.4.2
   ATP + Ammonium + UTP -> ADP + CTP + 2 H+ + phosphate  (cytosol)
   Genes: 502558.6.peg.1908

28. ribonucleoside-triphosphate reductase (UTP) (RNTR4), EC 1.17.4.2
   Reduced thioredoxin + UTP -> dUTP + H2O + Oxidized thioredoxin  (cytosol)
   Genes: 502558.6.peg.2495 or 502558.6.peg.408 or 502558.6.peg.2585

29. adenylate kinase (dUTP) (ADK11)
   AMP + dUTP <-> ADP + dUDP  (cytosol)
   Genes: 502558.4.2260_17.peg

30. Nucleoside-Diphosphate Kinase (ATP:dUDP) (NDPK6), EC 2.7.4.6
   ATP + dUDP <-> ADP + dUTP  (cytosol)
   Genes: 502558.6.peg.1136

31. ATP:dUMP Phosphotransferase (URIDK3), EC 3.2.1.18
   ATP + dUMP <-> ADP + dUDP  (cytosol)
   Genes: 502558.6.peg.617

32. Uridine triphosphate:AMP phosphotransferase (UTPATPT), EC 2.7.4.10
   AMP + UTP <-> ADP + UDP  (cytosol)
   Genes: 502558.4.2260_17.peg

33. Purine-Nucleoside Phosphorylase (Adenosine) (PUNP1), EC 2.4.2.1
   Adenosine + phosphate <-> Adenine + alpha-D-Ribose 1-phosphate  (cytosol)
   Genes: 502558.6.peg.1759

34. adenine deaminase (ADD), EC 3.5.4.2
   Adenine + H2O + H+ -> Hypoxanthine + Ammonium  (cytosol)
   Genes: 502558.6.peg.1464 or 502558.6.peg.1843

35. Purine-Nucleoside Phosphorylase (Xanthosine) (PUNP7), EC 2.4.2.-, 2.4.2.1
   phosphate + xanthosine <-> alpha-D-Ribose 1-phosphate + Xanthine  (cytosol)
   Genes: 502558.6.peg.1759

36. ribonucleoside-triphosphate reductase (ATP) (RNTR1), EC 1.17.4.2
   ATP + Reduced thioredoxin -> dATP + H2O + Oxidized thioredoxin  (cytosol)
   Genes: 502558.6.peg.2495 or 502558.6.peg.408 or 502558.6.peg.2585

37. ribonucleoside-triphosphate reductase (GTP) (RNTR2), EC 1.17.4.2
   GTP + Reduced thioredoxin -> dGTP + H2O + Oxidized thioredoxin  (cytosol)
   Genes: 502558.6.peg.2495 or 502558.6.peg.408 or 502558.6.peg.2585

38. thymidylate synthase  (Flavin-dependent, NAD) (TMDSf2), EC 2.1.1.148
   dUMP + FADH2 + 5,10-Methylenetetrahydrofolate -> dTMP + FAD + 5,6,7,8-Tetrahydrofolate  (cytosol)

39. DTMP Kinase (DTMPK), EC 2.7.4.12, 2.7.4.13, 2.7.4.9
   ATP + dTMP -> ADP + dTDP  (cytosol)
   Genes: 502558.6.peg.1022

40. adenylate kinase (dTTP) (ADK10)
   AMP + dTTP <-> ADP + dTDP  (cytosol)
   Genes: 502558.4.2260_17.peg

41. Nucleoside-Diphosphate Kinase (ATP:dTDP) (NDPK4), EC 2.7.4.6
   ATP + dTDP <-> ADP + dTTP  (cytosol)
   Genes: 502558.6.peg.1136

42. UMP Kinase (UMPK), EC 2.7.4.14, 2.7.4.22, 2.7.4.4
   ATP + UMP <-> ADP + UDP  (cytosol)
   Genes: 502558.6.peg.617

43. ITPcytidine 5-phosphotransferase (CYTDK3), EC 2.7.4.14
   Cytidine + ITP(3-) -> CMP + H+ + IDP(3-)  (cytosol)
   Genes: 502558.6.peg.1677

44. Nucleoside-Diphosphate Kinase (ATP:IDP) (NDPK9), EC 2.7.4.6
   ATP + IDP(3-) <-> ADP + ITP(3-)  (cytosol)
   Genes: 502558.6.peg.1136

Genes: 502558.6.peg.1464, 502558.6.peg.1843, 502558.4.2260_17.peg, 502558.6.peg.2302, 502558.4.86.peg, 502558.6.peg.1908, 502558.6.peg.1677, 502558.6.peg.1365, 502558.6.peg.1022, 502558.6.peg.1759, 502558.4.2165_17.peg, 502558.4.1391_19.peg, 502558.4.2315_19.peg, 502558.6.peg.1136, 502558.4.1116_16.peg, 502558.6.peg.1236, 502558.6.peg.1605, 502558.6.peg.2495, 502558.6.peg.408, 502558.6.peg.2585, 502558.6.peg.617